CC (cumbof/muODE): trehalose degradation II (cytosolic)
Organism: an organism or community that the file does not name
37 reactions and 1 gene.

1. ATP:D-glucose 6-phosphotransferase, EC 2.7.1.1, 2.7.1.2
   D-Glucose + ATP → H+ + ADP + D-glucose-6-phosphate  (cytosol)
   Genes: CP102277_1_2182

2. ITP:D-glucose 6-phosphotransferase, EC 2.7.1.1, 2.7.1.2
   D-Glucose + ITP → H+ + D-glucose-6-phosphate + IDP  (cytosol)
   Genes: CP102277_1_2182

3. ATP:D-fructose 6-phosphotransferase, EC 2.7.1.1, 2.7.1.2
   ATP + D-Fructose → H+ + ADP + D-fructose-6-phosphate  (cytosol)
   Genes: CP102277_1_2182

4. ITP:D-fructose 6-phosphotransferase, EC 2.7.1.1, 2.7.1.2
   ITP + D-Fructose → H+ + IDP + D-fructose-6-phosphate  (cytosol)
   Genes: CP102277_1_2182

5. dATP:D-glucose 6-phosphotransferase, EC 2.7.1.1, 2.7.1.2
   D-Glucose + dATP → H+ + D-glucose-6-phosphate + dADP  (cytosol)
   Genes: CP102277_1_2182

6. dATP:D-fructose 6-phosphotransferase, EC 2.7.1.1, 2.7.1.2
   D-Fructose + dATP → H+ + D-fructose-6-phosphate + dADP  (cytosol)
   Genes: CP102277_1_2182

7. ATP:D-mannose 6-phosphotransferase, EC 2.7.1.1, 2.7.1.2
   ATP + D-Mannose → H+ + ADP + D-mannose-6-phosphate  (cytosol)
   Genes: CP102277_1_2182

8. ITP:D-mannose 6-phosphotransferase, EC 2.7.1.1, 2.7.1.2
   ITP + D-Mannose → H+ + IDP + D-mannose-6-phosphate  (cytosol)
   Genes: CP102277_1_2182

9. dATP:D-mannose 6-phosphotransferase, EC 2.7.1.1, 2.7.1.2
   dATP + D-Mannose → H+ + dADP + D-mannose-6-phosphate  (cytosol)
   Genes: CP102277_1_2182

10. ATP:beta-D-glucose 6-phosphotransferase, EC 2.7.1.1, 2.7.1.2
   beta-D-Glucose + ATP → H+ + ADP + beta-D-Glucose 6-phosphate  (cytosol)
   Genes: CP102277_1_2182

11. ATP:D-glucosamine 6-phosphotransferase, EC 2.7.1.1, 2.7.1.2
   ATP + GLUM → H+ + ADP + D-Glucosamine phosphate  (cytosol)
   Genes: CP102277_1_2182

12. ITP:D-glucosamine 6-phosphotransferase, EC 2.7.1.1, 2.7.1.2
   ITP + GLUM → H+ + IDP + D-Glucosamine phosphate  (cytosol)
   Genes: CP102277_1_2182

13. dATP:D-glucosamine 6-phosphotransferase, EC 2.7.1.1, 2.7.1.2
   dATP + GLUM → H+ + D-Glucosamine phosphate + dADP  (cytosol)
   Genes: CP102277_1_2182

14. ATP:D-hexose 6-phosphotransferase, EC 2.7.1.1, 2.7.1.2
   ATP + D-Hexose → ADP + D-Hexose 6-phosphate  (cytosol)
   Genes: CP102277_1_2182

15. ITP:D-hexose 6-phosphotransferase, EC 2.7.1.1, 2.7.1.2
   ITP + D-Hexose → IDP + D-Hexose 6-phosphate  (cytosol)
   Genes: CP102277_1_2182

16. dATP:D-hexose 6-phosphotransferase, EC 2.7.1.1, 2.7.1.2
   dATP + D-Hexose → dADP + D-Hexose 6-phosphate  (cytosol)
   Genes: CP102277_1_2182

17. ATP:D-hexose 6-phosphotransferase, EC 2.7.1.1, 2.7.1.2
   ATP + Sorbitol → H+ + ADP + Sorbitol 6-phosphate  (cytosol)
   Genes: CP102277_1_2182

18. ITP:D-hexose 6-phosphotransferase, EC 2.7.1.1, 2.7.1.2
   ITP + Sorbitol → H+ + IDP + Sorbitol 6-phosphate  (cytosol)
   Genes: CP102277_1_2182

19. dATP:D-hexose 6-phosphotransferase, EC 2.7.1.1, 2.7.1.2
   dATP + Sorbitol → H+ + dADP + Sorbitol 6-phosphate  (cytosol)
   Genes: CP102277_1_2182

20. ITP:D-glucose 6-phosphotransferase, EC 2.7.1.1, 2.7.1.2
   ITP + ALPHA-D-GLUCOSE → H+ + IDP + 6-O-phosphonato-alpha-D-glucopyranose  (cytosol)
   Genes: CP102277_1_2182

21. ITP:D-glucose 6-phosphotransferase, EC 2.7.1.1, 2.7.1.2
   beta-D-Glucose + ITP → H+ + IDP + beta-D-Glucose 6-phosphate  (cytosol)
   Genes: CP102277_1_2182

22. ATP:D-fructose 6-phosphotransferase, EC 2.7.1.1, 2.7.1.2
   ATP + D-Fructose → H+ + ADP + 6-O-phosphonato-beta-D-fructofuranose  (cytosol)
   Genes: CP102277_1_2182

23. ITP:D-fructose 6-phosphotransferase, EC 2.7.1.1, 2.7.1.2
   ITP + D-Fructose → H+ + IDP + 6-O-phosphonato-beta-D-fructofuranose  (cytosol)
   Genes: CP102277_1_2182

24. dATP:D-glucose 6-phosphotransferase, EC 2.7.1.1, 2.7.1.2
   dATP + ALPHA-D-GLUCOSE → H+ + dADP + 6-O-phosphonato-alpha-D-glucopyranose  (cytosol)
   Genes: CP102277_1_2182

25. dATP:D-glucose 6-phosphotransferase, EC 2.7.1.1, 2.7.1.2
   beta-D-Glucose + dATP → H+ + dADP + beta-D-Glucose 6-phosphate  (cytosol)
   Genes: CP102277_1_2182

26. dATP:D-fructose 6-phosphotransferase, EC 2.7.1.1, 2.7.1.2
   D-Fructose + dATP → H+ + dADP + 6-O-phosphonato-beta-D-fructofuranose  (cytosol)
   Genes: CP102277_1_2182

27. ATP:D-mannose 6-phosphotransferase, EC 2.7.1.1, 2.7.1.2
   ATP + ALPHA-D-MANNOSE → H+ + ADP + D-mannose-6-phosphate  (cytosol)
   Genes: CP102277_1_2182

28. ATP:D-mannose 6-phosphotransferase, EC 2.7.1.1, 2.7.1.2
   ATP + beta-D-Mannose → H+ + ADP + D-mannose-6-phosphate  (cytosol)
   Genes: CP102277_1_2182

29. ITP:D-mannose 6-phosphotransferase, EC 2.7.1.1, 2.7.1.2
   ITP + ALPHA-D-MANNOSE → H+ + IDP + D-mannose-6-phosphate  (cytosol)
   Genes: CP102277_1_2182

30. ITP:D-mannose 6-phosphotransferase, EC 2.7.1.1, 2.7.1.2
   ITP + beta-D-Mannose → H+ + IDP + D-mannose-6-phosphate  (cytosol)
   Genes: CP102277_1_2182

31. dATP:D-mannose 6-phosphotransferase, EC 2.7.1.1, 2.7.1.2
   dATP + ALPHA-D-MANNOSE → H+ + dADP + D-mannose-6-phosphate  (cytosol)
   Genes: CP102277_1_2182

32. dATP:D-mannose 6-phosphotransferase, EC 2.7.1.1, 2.7.1.2
   dATP + beta-D-Mannose → H+ + dADP + D-mannose-6-phosphate  (cytosol)
   Genes: CP102277_1_2182

33. ATP:alpha-D-glucose 6-phosphotransferase, EC 2.7.1.1, 2.7.1.2
   ATP + ALPHA-D-GLUCOSE → H+ + ADP + 6-O-phosphonato-alpha-D-glucopyranose  (cytosol)
   Genes: CP102277_1_2182

34. ATP:D-glucosamine 6-phosphotransferase, EC 2.7.1.1, 2.7.1.2
   ATP + beta-D-Glucosamine → H+ + ADP + D-Glucosamine phosphate  (cytosol)
   Genes: CP102277_1_2182

35. ITP:D-glucosamine 6-phosphotransferase, EC 2.7.1.1, 2.7.1.2
   ITP + beta-D-Glucosamine → H+ + IDP + D-Glucosamine phosphate  (cytosol)
   Genes: CP102277_1_2182

36. dATP:D-glucosamine 6-phosphotransferase, EC 2.7.1.1, 2.7.1.2
   dATP + beta-D-Glucosamine → H+ + D-Glucosamine phosphate + dADP  (cytosol)
   Genes: CP102277_1_2182

37. ATP:D-fructose 6-phosphotransferase, EC 2.7.1.1, 2.7.1.2
   ATP + FRUCTOSE → H+ + ADP + 6-O-phosphonato-beta-D-fructofuranose  (cytosol)
   Genes: CP102277_1_2182